Glycolysis / Gluconeogenesis in an organism or community that the file does not name
Subsystem of SRR9222398.asm1 (Gibbons-Lab/2021_microbiome_course_data), a genome-scale metabolic model of an organism or community that the file does not name. It holds 31 reactions and 40 genes.
The model file names no subsystems; reactions are grouped by the subsystem or pathway that their identifiers have in BiGG, VMH, KEGG or MetaCyc, so a group may be only a fragment of its pathway.

1. 6-phospho-beta-glucosidase (6PHBG), EC 3.2.1.86
   H2O + Salicin 6-phosphate ⇌ 2-(Hydroxymethyl)phenol + D-Glucose 6-phosphate  (cytosol)
   Genes: k141_38_10

2. Glucose-6-phosphate phosphatase (G6PP), EC 3.1.3.58, 3.1.3.9
   D-Glucose 6-phosphate + H2O → D-Glucose + Phosphate  (cytosol)
   Genes: k141_26_218

3. Aldose 1-epimerase (glucose) (GALM1)
   D-Glucose (glc__bD_c) ⇌ D-Glucose (glc__D_c)  (cytosol)
   Genes: k141_24_51

4. Hexokinase (D-glucose:ATP) (HEX1), EC 2.7.1.1, 2.7.1.2
   ATP + D-Glucose → ADP + D-Glucose 6-phosphate + H+  (cytosol)
   Genes: k141_150_94 or k141_151_31 or k141_68_30

5. Glucose-6-phosphate isomerase (PGI), EC 5.3.1.9
   D-Glucose 6-phosphate ⇌ D-Fructose 6-phosphate  (cytosol)
   Genes: k141_57_46

6. Fructose 6-phosphate aldolase (F6PA), EC 4.1.2
   D-Fructose 6-phosphate ⇌ Dihydroxyacetone + Glyceraldehyde 3-phosphate  (cytosol)
   Genes: k141_57_28

7. Fructose-bisphosphate aldolase (FBA), EC 4.1.2.13
   D-Fructose 1,6-bisphosphate ⇌ Dihydroxyacetone phosphate + Glyceraldehyde 3-phosphate  (cytosol)
   Genes: k141_53_34 or k141_86_22

8. Triose-phosphate isomerase (TPI), EC 5.3.1.1
   Dihydroxyacetone phosphate ⇌ Glyceraldehyde 3-phosphate  (cytosol)
   Genes: k141_24_45 or k141_24_46

9. Glyceraldehyde-3-phosphate dehydrogenase (GAPD), EC 1.2.1.12, 1.2.1.59
   Glyceraldehyde 3-phosphate + Nicotinamide adenine dinucleotide + Phosphate ⇌ 3-Phospho-D-glyceroyl phosphate + H+ + Nicotinamide adenine dinucleotide - reduced  (cytosol)
   Genes: k141_74_4

10. Glyceraldehyde-3-phosphate dehydrogenase (NAD(P)+) (phosphorylating) (GAPDi_nadp), EC 1.2.1.13, 1.2.1.59
   3-Phospho-D-glyceroyl phosphate + H+ + Nicotinamide adenine dinucleotide phosphate - reduced → Glyceraldehyde 3-phosphate + Nicotinamide adenine dinucleotide phosphate + Phosphate  (cytosol)
   Genes: k141_74_4

11. GD3P2
   Glyceraldehyde 3-phosphate + H2O + Nicotinamide adenine dinucleotide phosphate → 3-Phospho-D-glycerate + 2 H+ + Nicotinamide adenine dinucleotide phosphate - reduced  (cytosol)
   Genes: k141_112_28

12. Phosphoglycerate kinase (PGK), EC 2.7.2.3
   3-Phospho-D-glycerate + ATP ⇌ 3-Phospho-D-glyceroyl phosphate + ADP  (cytosol)
   Genes: k141_24_45

13. Phosphoglycerate mutase (PGM), EC 5.4.2.1, 5.4.2.11, 5.4.2.12
   D-Glycerate 2-phosphate ⇌ 3-Phospho-D-glycerate  (cytosol)
   Genes: k141_24_47 or k141_53_15 or k141_64_31

14. Glucose 6 phosphate isomerase (G6PI3), EC 5.3.1.9
   Beta D glucose 6 phosphate ⇌ D-Fructose 6-phosphate  (cytosol)
   Genes: k141_57_46

15. Phosphofructokinase (PFK), EC 2.7.1.11
   ATP + D-Fructose 6-phosphate → ADP + D-Fructose 1,6-bisphosphate + H+  (cytosol)
   Genes: k141_146_7 or k141_151_36 or k141_29_12 or (k141_146_7 and k141_151_36)

16. Fructose-bisphosphatase (FBP), EC 3.1.3.11
   D-Fructose 1,6-bisphosphate + H2O → D-Fructose 6-phosphate + Phosphate  (cytosol)
   Genes: k141_150_67 or k141_59_17

17. Glucose-6-phosphateisomerase,glycosome (PGI1c)
   Alpha-D-glucose 6 phosphate ⇌ D-Fructose 6-phosphate  (cytosol)
   Genes: k141_57_46

18. Alcohol dehydrogenase (ethanol, NADP) (ALCD2y), EC 1.1.1.1, 1.1.1.184, 1.1.1.2, 1.1.1.21, 1.1.1.71
   Ethanol + Nicotinamide adenine dinucleotide phosphate ⇌ Acetaldehyde + H+ + Nicotinamide adenine dinucleotide phosphate - reduced  (cytosol)
   Genes: k141_151_180 or k141_49_10

19. Enolase (ENO), EC 4.2.1.11
   D-Glycerate 2-phosphate ⇌ H2O + Phosphoenolpyruvate  (cytosol)
   Genes: k141_151_9

20. Pyruvate kinase (PYK), EC 2.7.1.40
   ADP + H+ + Phosphoenolpyruvate → ATP + Pyruvate  (cytosol)
   Genes: k141_151_222

21. L-lactate dehydrogenase (LDH_L), EC 1.1.1.27
   L-Lactate + Nicotinamide adenine dinucleotide ⇌ H+ + Nicotinamide adenine dinucleotide - reduced + Pyruvate  (cytosol)
   Genes: k141_26_90 or k141_67_51

22. Pyruvate dehydrogenase (PDH), EC 1.2.1.51, 1.2.4.1, 1.8.1.4, 2.3.1.12
   Coenzyme A + Nicotinamide adenine dinucleotide + Pyruvate → Acetyl-CoA + CO2 + Nicotinamide adenine dinucleotide - reduced  (cytosol)
   Genes: k141_147_6 or k141_74_11 or k141_92_4

23. Pyruvate-ferredoxin oxidoreductase (POR_syn), EC 1.2.7.1, 1.2.7.11
   Coenzyme A + 2 Oxidized ferredoxin + Pyruvate → Acetyl-CoA + CO2 + 2 Reduced ferredoxin + H+  (cytosol)
   Genes: k141_26_227

24. Phosphoenolpyruvate synthase (PPS), EC 2.7.9.2
   ATP + H2O + Pyruvate → AMP + 2 H+ + Phosphoenolpyruvate + Phosphate  (cytosol)
   Genes: k141_76_16 or k141_86_1

25. Glucose-1-phosphatase (G1PP), EC 3.1.3.10
   D-Glucose 1-phosphate + H2O → D-Glucose + Phosphate  (cytosol)
   Genes: k141_150_67 or k141_26_218

26. Glucose-1-phosphate adenylyltransferase (GLGC), EC 2.7.7.27
   ATP + D-Glucose 1-phosphate + H+ → ADPglucose + Diphosphate  (cytosol)
   Genes: k141_143_17 or k141_88_21 or k141_88_22 or (k141_88_21 and k141_88_22)

27. Glucokinase/hexokinase (glc-A) (GLUKA_1)
   ATP + Alpha D-glucose → ADP + Alpha-D-glucose 6 phosphate + H+  (cytosol)
   Genes: k141_151_31

28. Phosphoglucomutase (PGCM), EC 5.4.2.2, 5.4.2.5
   D-Glucose 1-phosphate ⇌ Alpha-D-glucose 6 phosphate  (cytosol)
   Genes: k141_48_26

29. Phosphoenolpyruvate carboxykinase (GTP) (PEPCK_re), EC 4.1.1.32
   GTP + Oxaloacetate → CO2 + GDP + Phosphoenolpyruvate  (cytosol)
   Genes: k141_133_11

30. 1,4-alpha-glucan branching enzyme (glycogen -> bglycogen) (GLBRAN2), EC 2.4.1.18
   Glycogen C6H10O5 → Branching glycogen  (cytosol)
   Genes: k141_88_23

31. Glycogen debranching enzyme (bglycogen -> glycogen) (GLDBRAN2), EC 2.4.1.18
   Branching glycogen → Glycogen C6H10O5  (cytosol)

Genes: k141_38_10, k141_151_180, k141_49_10, k141_151_9, k141_57_28, k141_53_34, k141_86_22, k141_150_67, k141_59_17, k141_26_218, k141_57_46, k141_24_51, k141_74_4, k141_112_28, k141_88_23, k141_143_17, k141_88_21, k141_88_22, k141_151_31, k141_150_94, k141_68_30, k141_26_90, k141_67_51, k141_147_6, k141_74_11, k141_92_4, k141_133_11, k141_146_7, k141_151_36, k141_29_12, k141_48_26, k141_24_45, k141_24_47, k141_53_15, k141_64_31, k141_26_227, k141_76_16, k141_86_1, k141_151_222, k141_24_46